One subsystem of Genome-scale model of Yarrowia lipolytica W29 (yhong075-sketch/iyali26_gem), a genome-scale metabolic model of Yarrowia lipolytica: 9 reactions and 10 genes.

reaction | equation | compartment | EC | gene rule | PMID
2-aminoadipate transaminase | 2-oxoadipic acid + L-glutamate + 2 H+_p+1 <=> 2-oxoglutarate + L-2-aminoadipate | cytoplasm | 2.6.1.39, 2.6.1.57 | COBRAProtein18 or YALI1_E24922g or YALI1_E34072g | -
saccharopine dehydrogenase (NAD, L-lysine forming) | H2O + NAD + L-saccharopine + H+_p+1 <=> 2-oxoglutarate + NADH + L-lysine | cytoplasm | 1.5.1.7 | COBRAProtein615 | -
L-aminoadipate-semialdehyde dehydrogenase (NADPH) | H+_p+1 + NADPH + L-2-aminoadipate <=> H2O + NADP(+)_C21H28N7O17P3 + L-allysine | cytoplasm | 1.2.1.31 | COBRAProtein463 and COBRAProtein464 | -
saccharopine dehydrogenase (NADP, L-glutamate forming) | H+_p+1 + NADPH + L-glutamate + L-allysine <=> H2O + NADP(+)_C21H28N7O17P3 + L-saccharopine | cytoplasm | 1.5.1.10 | YALI1_D29481g | -
homocitrate synthase | acetyl-CoA + 2-oxoglutarate + H2O => CoA + homocitrate | nucleus | 2.3.3.14 | COBRAProtein421 | -
homocitrate synthase | H2O + acetyl-CoA + 2-oxoglutarate => CoA + homocitrate | mitochondria | 2.3.3.14 | COBRAProtein421 | -
2-methylcitrate dehydratase | homocitrate <=> H2O + but-1-ene-1,2,4-tricarboxylic acid + 3 H+_p+1 | mitochondria | 4.2.1.114, 4.2.1.36 | COBRAProtein33 | -
homoacontinate hydratase | H2O + but-1-ene-1,2,4-tricarboxylic acid + 3 H+_p+1 <=> homoisocitrate | mitochondria | 4.2.1.36 | COBRAProtein33 | -
homoisocitrate dehydrogenase | NAD + homoisocitrate => 2 H+_p+1 + NADH + CO2 + 2-oxoadipic acid | mitochondria | 1.1.1.87 | YALI1_D13238g | -

Subsystem: Lysine biosynthesis